MGYG000309618.gff (ParkinsonLab/ChickenGIT_modeling): glycolysis I (from glucose 6-phosphate)
Organism: an organism or community that the file does not name
16 reactions and 5 genes.

1. ATP:pyruvate 2-O-phosphotransferase, EC 2.7.1.40
   ADP + H+ + Phosphoenolpyruvate → ATP + Pyruvate  (cytosol)
   Genes: MGYG000309618_19_3958_2576
   KEGG R00200; MetaNetX MNXR103371

2. GTP:pyruvate 2-O-phosphotransferase, EC 2.7.1.40
   H+ + Phosphoenolpyruvate + GDP → Pyruvate + GTP  (cytosol)
   Genes: MGYG000309618_19_3958_2576
   KEGG R00430; MetaNetX MNXR100460

3. CTP:pyruvate 2-O-phosphotransferase, EC 2.7.1.40
   H+ + Phosphoenolpyruvate + CDP → Pyruvate + CTP  (cytosol)
   Genes: MGYG000309618_19_3958_2576
   KEGG R00572; MetaNetX MNXR103373

4. UTP:pyruvate 2-O-phosphotransferase, EC 2.7.1.40
   H+ + Phosphoenolpyruvate + UDP → Pyruvate + UTP  (cytosol)
   Genes: MGYG000309618_19_3958_2576
   KEGG R00659; MetaNetX MNXR103372

5. ITP:pyruvate 2-O-phosphotransferase, EC 2.7.1.40
   H+ + Phosphoenolpyruvate + IDP → Pyruvate + ITP  (cytosol)
   Genes: MGYG000309618_19_3958_2576
   KEGG R00724; MetaNetX MNXR103374

6. D-fructose-1,6-bisphosphate D-glyceraldehyde-3-phosphate-lyase (glycerone-phosphate-forming), EC 4.1.2.13, 4.1.2.7
   D-fructose-1,6-bisphosphate ⇌ Glyceraldehyde3-phosphate + Glycerone-phosphate  (cytosol)
   Genes: MGYG000309618_4_69425_68541
   KEGG R01068; MetaNetX MNXR99459

7. D-glyceraldehyde-3-phosphate aldose-ketose-isomerase, EC 5.3.1.1
   Glyceraldehyde3-phosphate ⇌ Glycerone-phosphate  (cytosol)
   Genes: MGYG000309618_2_4415_2475
   KEGG R01015; MetaNetX MNXR104918

8. Sedoheptulose 1,7-bisphosphate D-glyceraldehyde-3-phosphate-lyase, EC 4.1.2.13, 4.1.2.7
   Sedoheptulose 1,7-bisphosphate ⇌ Glycerone-phosphate + D-Erythrose4-phosphate  (cytosol)
   Genes: MGYG000309618_4_69425_68541
   KEGG R01829; MetaNetX MNXR99461

9. D-Fructose 1-phosphate D-glyceraldehyde-3-phosphate-lyase, EC 4.1.2.13, 4.1.2.7
   D-fructose-1-phosphate ⇌ Glycerone-phosphate + D-Glyceraldehyde  (cytosol)
   Genes: MGYG000309618_4_69425_68541
   KEGG R02568; MetaNetX MNXR99460

10. beta-D-fructose-1,6-bisphosphate D-glyceraldehyde-3-phosphate-lyase (glycerone-phosphate-forming), EC 4.1.2.13, 4.1.2.7
   1,6-di-O-phosphonato-beta-D-fructofuranose ⇌ Glyceraldehyde3-phosphate + Glycerone-phosphate  (cytosol)
   Genes: MGYG000309618_4_69425_68541

11. D-Glyceraldehyde-3-phosphate:NAD+ oxidoreductase(phosphorylating), EC 1.2.1.12
   Phosphate + NAD + Glyceraldehyde3-phosphate ⇌ H+ + NADH + 1,3-Bisphospho-D-glycerate  (cytosol)
   Genes: MGYG000309618_1_127517_126558
   KEGG R01061; MetaNetX MNXR100040

12. ATP:3-phospho-D-glycerate 1-phosphotransferase, EC 2.7.2.3
   ATP + 3-Phosphoglycerate ⇌ ADP + 1,3-Bisphospho-D-glycerate  (cytosol)
   Genes: MGYG000309618_2_4415_2475
   KEGG R01512; MetaNetX MNXR102538

13. dATP:pyruvate 2-O-phosphotransferase, EC 2.7.1.40
   H+ + Phosphoenolpyruvate + dADP → Pyruvate + dATP  (cytosol)
   Genes: MGYG000309618_19_3958_2576
   KEGG R01138; MetaNetX MNXR97145

14. 2-Phospho-D-glycerate 2,3-phosphomutase, EC 5.4.2.12
   2-Phospho-D-glycerate ⇌ 3-Phosphoglycerate  (cytosol)
   Genes: MGYG000309618_1_3116_1731
   KEGG R01518; MetaNetX MNXR102547

15. dGTP:pyruvate 2-O-phosphotransferase, EC 2.7.1.40
   H+ + Phosphoenolpyruvate + dGDP → Pyruvate + dGTP  (cytosol)
   Genes: MGYG000309618_19_3958_2576
   KEGG R01858; MetaNetX MNXR95613

16. NTP:pyruvate O2-phosphotransferase, EC 2.7.1.40
   H+ + Phosphoenolpyruvate + NDP → Pyruvate + NTP  (cytosol)
   Genes: MGYG000309618_19_3958_2576
   KEGG R02320; MetaNetX MNXR107441

Genes: MGYG000309618_19_3958_2576, MGYG000309618_2_4415_2475, MGYG000309618_1_127517_126558, MGYG000309618_4_69425_68541, MGYG000309618_1_3116_1731